A KEGG organism pathway
Organism: Sphingobacterium sp. 21 (Prokaryotes > Bacteria > Bacteroidota > Sphingobacterium)
The steps and any description are KEGG's general ones. This genome's genes are matched to them by orthology.

[Reactions]
L-Aspartate => 4-Phospho-L-aspartate. ATP + L-Aspartate <=> ADP + 4-Phospho-L-aspartate (R00480, EC 2.7.2.4). Catalysed by aspartate kinase: Sph21_3171, Sph21_4675; bifunctional aspartokinase / homoserine dehydrogenase 1: Sph21_1430.
Sulfate => Adenylyl sulfate. ATP + Sulfate <=> Diphosphate + Adenylyl sulfate (R00529, EC 2.7.7.4). Catalysed by sulfate adenylyltransferase subunit 1: Sph21_3195; sulfate adenylyltransferase subunit 2: Sph21_3194.
Pyruvate + L-Aspartate 4-semialdehyde => (2S,4S)-4-Hydroxy-2,3,4,5-tetrahydrodipicolinate. L-Aspartate 4-semialdehyde + Pyruvate <=> (2S,4S)-4-Hydroxy-2,3,4,5-tetrahydrodipicolinate + H2O (R10147, EC 4.3.3.7). Catalysed by 4-hydroxy-tetrahydrodipicolinate synthase: Sph21_0049, Sph21_2300, Sph21_4588.
(2S,4S)-4-Hydroxy-2,3,4,5-tetrahydrodipicolinate => 2,3,4,5-Tetrahydrodipicolinate. 2,3,4,5-Tetrahydrodipicolinate + NAD+ + H2O <=> (2S,4S)-4-Hydroxy-2,3,4,5-tetrahydrodipicolinate + NADH + H+ (R04198, EC 1.17.1.8). Catalysed by 4-hydroxy-tetrahydrodipicolinate reductase: Sph21_0425.
(2S,4S)-4-Hydroxy-2,3,4,5-tetrahydrodipicolinate => 2,3,4,5-Tetrahydrodipicolinate. 2,3,4,5-Tetrahydrodipicolinate + NADP+ + H2O <=> (2S,4S)-4-Hydroxy-2,3,4,5-tetrahydrodipicolinate + NADPH + H+ (R04199, EC 1.17.1.8). Catalysed by 4-hydroxy-tetrahydrodipicolinate reductase: Sph21_0425.

[Other genes on the map]
Sph21_1075: aspartate-semialdehyde dehydrogenase [K00133; EC 1.2.1.11]

This pathway is Monobactam biosynthesis - Sphingobacterium sp. 21.
KEGG pathway shg00261
Class: Metabolism > Biosynthesis of other secondary metabolites
